Starch and sucrose metabolism in Pseudoglutamicibacter albus
Subsystem of 98671.20 (emmamglass/ProbioticsAndWomensHealth), a genome-scale metabolic model of Pseudoglutamicibacter albus. It holds 5 reactions and 4 genes.
The model file names no subsystems; reactions are grouped by the subsystem or pathway that their identifiers have in BiGG, VMH, KEGG or MetaCyc, so a group may be only a fragment of its pathway.
Identifiers like dco:SAMEA4475696_1400 are KEGG genes, often of other species, which seem to stand in for this genome's matching genes.

reaction | equation | compartment | EC | gene rule | PMID
rxn32595_c: maltose glucohydrolase | Maltose + H2O ⇌ 2 ALPHA-D-GLUCOSE | cytosol | 3.2.1.20 | dco:SAMEA4475696_1400 | -
rxn28256_c: R06088 | H2O + Sucrose ⇌ ALPHA-D-GLUCOSE + FRUCTOSE | cytosol | 3.2.1.20, 3.2.1.26, 3.2.1.48 | dco:SAMEA4475696_1400 | -
rxn38344_c: Hexokinase | FRUCTOSE + ATP ⇌ ADP + H+ + 6-O-phosphonato-beta-D-fructofuranose | cytosol | 2.7.1.1, 2.7.1.4 | kpl:KPaMU14_01305 | -
rxn31426_c: 1,4-alpha-D-Glucan:orthophosphate alpha-D-glucosyltransferase | Glucose-1-phosphate + Amylose ⇌ Starch + Phosphate | cytosol | 2.4.1.1 | mick:B1A86_00005805 | -
rxn01967_c: beta-D-Glucose 1-phosphate 1,6-phosphomutase | beta-D-Glucose 1-phosphate ⇌ beta-D-Glucose 6-phosphate | cytosol | 5.4.2.6 | pia:PI2015_0938 | -

Genes: kpl:KPaMU14_01305, dco:SAMEA4475696_1400, mick:B1A86_00005805, pia:PI2015_0938